AAA028N15_SEED_model (celawson87/reverseEcology): Valine, leucine and isoleucine degradation
Organism: an organism or community that the file does not name
7 reactions and 4 genes.
The model file names no subsystems; reactions are grouped by the subsystem or pathway that their identifiers have in BiGG, VMH, KEGG or MetaCyc, so a group may be only a fragment of its pathway.

1. L-Leucine:2-oxoglutarate aminotransferase, EC 2.6.1.6
   2-Oxoglutarate + L-Leucine ⇌ 4MOP + L-Glutamate  (cytosol_0)
   Genes: AAA028N15_CDS_1282

2. L-Isoleucine:2-oxoglutarate aminotransferase, EC 2.6.1.42
   2-Oxoglutarate + L-Isoleucine ⇌ 3MOP + L-Glutamate  (cytosol_0)
   Genes: AAA028N15_CDS_1282

3. L-Valine:2-oxoglutarate aminotransferase, EC 2.6.1.6
   2-Oxoglutarate + L-Valine ⇌ 3-Methyl-2-oxobutanoate + L-Glutamate  (cytosol_0)
   Genes: AAA028N15_CDS_1282

4. 3-methylbutanoyl-CoA:enzyme N6-(dihydrolipoyl)lysine, EC 2.3.1.168
   Isovaleryl-CoA + Dihydrolipoamide ⇌ S-(3-Methylbutanoyl)-dihydrolipoamide-E + CoA  (cytosol_0)
   Genes: AAA028N15_CDS_1413 or AAA028N15_CDS_1552

5. L-Alanine:3-oxopropanoate aminotransferase, EC 2.6.1.18
   3-Oxo-2-methylpropanoate + L-Alanine ⇌ L-3-Amino-isobutyrate + Pyruvate  (cytosol_0)
   Genes: AAA028N15_CDS_1124

6. (S)-2-methylbutanoyl-CoA:enzyme N6-(dihydrolipoyl)lysine, EC 2.3.1.168
   Dihydrolipoamide + 2-Methylbutyryl-CoA ⇌ CoA + S-(2-Methylbutanoyl)-dihydrolipoamide-E  (cytosol_0)
   Genes: AAA028N15_CDS_1413 or AAA028N15_CDS_1552

7. 2-methylpropanoyl-CoA:enzyme N6-(dihydrolipoyl)lysine, EC 2.3.1.168
   Dihydrolipoamide + Isobutyryl-CoA ⇌ CoA + S-(2-Methylpropionyl)-dihydrolipoamide  (cytosol_0)
   Genes: AAA028N15_CDS_1413 or AAA028N15_CDS_1552